Reactions with no subsystem in Saccharomyces cerevisiae S288C (part 8 of 8)
Subsystem of sboModelWorkspacePostProteins (franciscozorrilla/Chalmers-iGEM2018), a genome-scale metabolic model of Saccharomyces cerevisiae S288C. It holds 1504 reactions and 260 genes.

- phosphatidate (1-16:1, 2-16:1) + ATP <-> ADP + 1,2-diacylglycerol 3-diphosphate (1-16:1, 2-16:1) in the Golgi membrane. PA kinase (1-16:1, 2-16:1), Golgi membrane, no gene assigned.
- H2O + 1,2-diacylglycerol 3-diphosphate (1-16:1, 2-16:1) -> phosphate + phosphatidate (1-16:1, 2-16:1) + H+ in the Golgi membrane. DGPP phosphatase (1-16:1, 2-16:1), Golgi membrane (EC 3.1.3.-, 3.1.3.4), encoded by LPP1.
- phosphatidate (1-16:1, 2-16:1) [endoplasmic reticulum membrane] <-> phosphatidate (1-16:1, 2-16:1) [vacuolar membrane]. phosphatidate (1-16:1, 2-16:1) transport, ER membrane-vacuolar membrane, no gene assigned.
- phosphatidate (1-16:1, 2-16:1) + ATP <-> ADP + 1,2-diacylglycerol 3-diphosphate (1-16:1, 2-16:1) in the vacuolar membrane. PA kinase (1-16:1, 2-16:1), vacuolar membrane, no gene assigned.
- phosphatidate (1-16:1, 2-16:1) [endoplasmic reticulum membrane] -> 0.64487 phosphatidate backbone [endoplasmic reticulum membrane] + 0.508826 C16:1 chain [cytoplasm]. phosphatidate (1-16:1, 2-16:1) [endoplasmic reticulum membrane] SLIME rxn, no gene assigned.
- phosphatidate (1-18:0, 2-16:1) [cell envelope] <-> phosphatidate (1-18:0, 2-16:1) [endoplasmic reticulum membrane]. phosphatidate (1-18:0, 2-16:1) transport, cell envelope-ER membrane, no gene assigned.
- phosphatidate (1-18:0, 2-16:1) [endoplasmic reticulum membrane] <-> phosphatidate (1-18:0, 2-16:1) [mitochondrial membrane]. phosphatidate (1-18:0, 2-16:1) transport, ER membrane-mitochondrial membrane, no gene assigned.
- phosphatidate (1-18:0, 2-16:1) [endoplasmic reticulum membrane] <-> phosphatidate (1-18:0, 2-16:1) [Golgi membrane]. phosphatidate (1-18:0, 2-16:1) transport, ER membrane-Golgi membrane, no gene assigned.
- H2O + phosphatidate (1-18:0, 2-16:1) -> phosphate + diglyceride (1-18:0, 2-16:1) in the Golgi membrane. PA phosphatase (1-18:0, 2-16:1), Golgi membrane (EC 3.1.3.-, 3.1.3.4), encoded by LPP1.
- phosphatidate (1-18:0, 2-16:1) + ATP <-> ADP + 1,2-diacylglycerol 3-diphosphate (1-18:0, 2-16:1) in the Golgi membrane. PA kinase (1-18:0, 2-16:1), Golgi membrane, no gene assigned.
- H2O + 1,2-diacylglycerol 3-diphosphate (1-18:0, 2-16:1) -> phosphate + phosphatidate (1-18:0, 2-16:1) + H+ in the Golgi membrane. DGPP phosphatase (1-18:0, 2-16:1), Golgi membrane (EC 3.1.3.-, 3.1.3.4), encoded by LPP1.
- phosphatidate (1-18:0, 2-16:1) [endoplasmic reticulum membrane] <-> phosphatidate (1-18:0, 2-16:1) [vacuolar membrane]. phosphatidate (1-18:0, 2-16:1) transport, ER membrane-vacuolar membrane, no gene assigned.
- phosphatidate (1-18:0, 2-16:1) + ATP <-> ADP + 1,2-diacylglycerol 3-diphosphate (1-18:0, 2-16:1) in the vacuolar membrane. PA kinase (1-18:0, 2-16:1), vacuolar membrane, no gene assigned.
- phosphatidate (1-18:0, 2-16:1) [endoplasmic reticulum membrane] -> 0.67494 phosphatidate backbone [endoplasmic reticulum membrane] + 0.254413 C16:1 chain [cytoplasm] + 0.284483 C18:0 chain [cytoplasm]. phosphatidate (1-18:0, 2-16:1) [endoplasmic reticulum membrane] SLIME rxn, no gene assigned.
- phosphatidate (1-18:1, 2-16:1) [cell envelope] <-> phosphatidate (1-18:1, 2-16:1) [endoplasmic reticulum membrane]. phosphatidate (1-18:1, 2-16:1) transport, cell envelope-ER membrane, no gene assigned.
- phosphatidate (1-18:1, 2-16:1) [endoplasmic reticulum membrane] <-> phosphatidate (1-18:1, 2-16:1) [mitochondrial membrane]. phosphatidate (1-18:1, 2-16:1) transport, ER membrane-mitochondrial membrane, no gene assigned.
- phosphatidate (1-18:1, 2-16:1) [endoplasmic reticulum membrane] <-> phosphatidate (1-18:1, 2-16:1) [Golgi membrane]. phosphatidate (1-18:1, 2-16:1) transport, ER membrane-Golgi membrane, no gene assigned.
- H2O + phosphatidate (1-18:1, 2-16:1) -> phosphate + diglyceride (1-18:1, 2-16:1) in the Golgi membrane. PA phosphatase (1-18:1, 2-16:1), Golgi membrane (EC 3.1.3.-, 3.1.3.4), encoded by LPP1.
- phosphatidate (1-18:1, 2-16:1) + ATP <-> ADP + 1,2-diacylglycerol 3-diphosphate (1-18:1, 2-16:1) in the Golgi membrane. PA kinase (1-18:1, 2-16:1), Golgi membrane, no gene assigned.
- H2O + 1,2-diacylglycerol 3-diphosphate (1-18:1, 2-16:1) -> phosphate + phosphatidate (1-18:1, 2-16:1) + H+ in the Golgi membrane. DGPP phosphatase (1-18:1, 2-16:1), Golgi membrane (EC 3.1.3.-, 3.1.3.4), encoded by LPP1.
- phosphatidate (1-18:1, 2-16:1) [endoplasmic reticulum membrane] <-> phosphatidate (1-18:1, 2-16:1) [vacuolar membrane]. phosphatidate (1-18:1, 2-16:1) transport, ER membrane-vacuolar membrane, no gene assigned.
- phosphatidate (1-18:1, 2-16:1) + ATP <-> ADP + 1,2-diacylglycerol 3-diphosphate (1-18:1, 2-16:1) in the vacuolar membrane. PA kinase (1-18:1, 2-16:1), vacuolar membrane, no gene assigned.
- phosphatidate (1-18:1, 2-16:1) [endoplasmic reticulum membrane] -> 0.672924 phosphatidate backbone [endoplasmic reticulum membrane] + 0.254413 C16:1 chain [cytoplasm] + 0.282467 C18:1 chain [cytoplasm]. phosphatidate (1-18:1, 2-16:1) [endoplasmic reticulum membrane] SLIME rxn, no gene assigned.
- 1-phosphatidyl-1D-myo-inositol 4-phosphate (1-16:0, 2-16:1) [cell envelope] <-> 1-phosphatidyl-1D-myo-inositol 4-phosphate (1-16:0, 2-16:1) [endoplasmic reticulum membrane]. 1-phosphatidyl-1D-myo-inositol 4-phosphate (1-16:0, 2-16:1) transport, cell envelope-ER membrane, no gene assigned.
- 1-phosphatidyl-1D-myo-inositol 4-phosphate (1-16:1, 2-16:1) [cell envelope] <-> 1-phosphatidyl-1D-myo-inositol 4-phosphate (1-16:1, 2-16:1) [endoplasmic reticulum membrane]. 1-phosphatidyl-1D-myo-inositol 4-phosphate (1-16:1, 2-16:1) transport, cell envelope-ER membrane, no gene assigned.
- 1-phosphatidyl-1D-myo-inositol 4-phosphate (1-18:0, 2-16:1) [cell envelope] <-> 1-phosphatidyl-1D-myo-inositol 4-phosphate (1-18:0, 2-16:1) [endoplasmic reticulum membrane]. 1-phosphatidyl-1D-myo-inositol 4-phosphate (1-18:0, 2-16:1) transport, cell envelope-ER membrane, no gene assigned.
- 1-phosphatidyl-1D-myo-inositol 4-phosphate (1-18:1, 2-16:1) [cell envelope] <-> 1-phosphatidyl-1D-myo-inositol 4-phosphate (1-18:1, 2-16:1) [endoplasmic reticulum membrane]. 1-phosphatidyl-1D-myo-inositol 4-phosphate (1-18:1, 2-16:1) transport, cell envelope-ER membrane, no gene assigned.
- 1-phosphatidyl-1D-myo-inositol 4-phosphate (1-16:0, 2-18:1) [cell envelope] <-> 1-phosphatidyl-1D-myo-inositol 4-phosphate (1-16:0, 2-18:1) [endoplasmic reticulum membrane]. 1-phosphatidyl-1D-myo-inositol 4-phosphate (1-16:0, 2-18:1) transport, cell envelope-ER membrane, no gene assigned.
- 1-phosphatidyl-1D-myo-inositol 4-phosphate (1-16:1, 2-18:1) [cell envelope] <-> 1-phosphatidyl-1D-myo-inositol 4-phosphate (1-16:1, 2-18:1) [endoplasmic reticulum membrane]. 1-phosphatidyl-1D-myo-inositol 4-phosphate (1-16:1, 2-18:1) transport, cell envelope-ER membrane, no gene assigned.
- 1-phosphatidyl-1D-myo-inositol 4-phosphate (1-18:0, 2-18:1) [cell envelope] <-> 1-phosphatidyl-1D-myo-inositol 4-phosphate (1-18:0, 2-18:1) [endoplasmic reticulum membrane]. 1-phosphatidyl-1D-myo-inositol 4-phosphate (1-18:0, 2-18:1) transport, cell envelope-ER membrane, no gene assigned.
- 1-phosphatidyl-1D-myo-inositol 4-phosphate (1-18:1, 2-18:1) [cell envelope] <-> 1-phosphatidyl-1D-myo-inositol 4-phosphate (1-18:1, 2-18:1) [endoplasmic reticulum membrane]. 1-phosphatidyl-1D-myo-inositol 4-phosphate (1-18:1, 2-18:1) transport, cell envelope-ER membrane, no gene assigned.
- 1-phosphatidyl-1D-myo-inositol 4,5-bisphosphate (1-16:0, 2-16:1) [cell envelope] <-> 1-phosphatidyl-1D-myo-inositol 4,5-bisphosphate (1-16:0, 2-16:1) [endoplasmic reticulum membrane]. 1-phosphatidyl-1D-myo-inositol 4,5-bisphosphate (1-16:0, 2-16:1) transport, cell envelope-ER membrane, no gene assigned.
- 1-phosphatidyl-1D-myo-inositol 4,5-bisphosphate (1-16:1, 2-16:1) [cell envelope] <-> 1-phosphatidyl-1D-myo-inositol 4,5-bisphosphate (1-16:1, 2-16:1) [endoplasmic reticulum membrane]. 1-phosphatidyl-1D-myo-inositol 4,5-bisphosphate (1-16:1, 2-16:1) transport, cell envelope-ER membrane, no gene assigned.
- 1-phosphatidyl-1D-myo-inositol 4,5-bisphosphate (1-18:0, 2-16:1) [cell envelope] <-> 1-phosphatidyl-1D-myo-inositol 4,5-bisphosphate (1-18:0, 2-16:1) [endoplasmic reticulum membrane]. 1-phosphatidyl-1D-myo-inositol 4,5-bisphosphate (1-18:0, 2-16:1) transport, cell envelope-ER membrane, no gene assigned.
- 1-phosphatidyl-1D-myo-inositol 4,5-bisphosphate (1-18:1, 2-16:1) [cell envelope] <-> 1-phosphatidyl-1D-myo-inositol 4,5-bisphosphate (1-18:1, 2-16:1) [endoplasmic reticulum membrane]. 1-phosphatidyl-1D-myo-inositol 4,5-bisphosphate (1-18:1, 2-16:1) transport, cell envelope-ER membrane, no gene assigned.
- 1-phosphatidyl-1D-myo-inositol 4,5-bisphosphate (1-16:0, 2-18:1) [cell envelope] <-> 1-phosphatidyl-1D-myo-inositol 4,5-bisphosphate (1-16:0, 2-18:1) [endoplasmic reticulum membrane]. 1-phosphatidyl-1D-myo-inositol 4,5-bisphosphate (1-16:0, 2-18:1) transport, cell envelope-ER membrane, no gene assigned.
- 1-phosphatidyl-1D-myo-inositol 4,5-bisphosphate (1-16:1, 2-18:1) [cell envelope] <-> 1-phosphatidyl-1D-myo-inositol 4,5-bisphosphate (1-16:1, 2-18:1) [endoplasmic reticulum membrane]. 1-phosphatidyl-1D-myo-inositol 4,5-bisphosphate (1-16:1, 2-18:1) transport, cell envelope-ER membrane, no gene assigned.
- 1-phosphatidyl-1D-myo-inositol 4,5-bisphosphate (1-18:0, 2-18:1) [cell envelope] <-> 1-phosphatidyl-1D-myo-inositol 4,5-bisphosphate (1-18:0, 2-18:1) [endoplasmic reticulum membrane]. 1-phosphatidyl-1D-myo-inositol 4,5-bisphosphate (1-18:0, 2-18:1) transport, cell envelope-ER membrane, no gene assigned.
- 1-phosphatidyl-1D-myo-inositol 4,5-bisphosphate (1-18:1, 2-18:1) [cell envelope] <-> 1-phosphatidyl-1D-myo-inositol 4,5-bisphosphate (1-18:1, 2-18:1) [endoplasmic reticulum membrane]. 1-phosphatidyl-1D-myo-inositol 4,5-bisphosphate (1-18:1, 2-18:1) transport, cell envelope-ER membrane, no gene assigned.
- zymosteryl palmitoleate [endoplasmic reticulum membrane] <-> zymosteryl palmitoleate [cell envelope]. zymosteryl palmitoleate transport, ER membrane-cell envelope, no gene assigned.
- H2O + zymosteryl palmitoleate -> H+ + zymosterol + palmitoleate in the cell envelope. zymosteryl ester hydrolase (16:1), cell envelope (EC 3.1.1.13), encoded by YEH2.
- zymosteryl oleate [endoplasmic reticulum membrane] <-> zymosteryl oleate [cell envelope]. zymosteryl oleate transport, ER membrane-cell envelope, no gene assigned.
- H2O + zymosteryl oleate -> H+ + zymosterol + oleate in the cell envelope. zymosteryl ester hydrolase (18:1), cell envelope (EC 3.1.1.13), encoded by YEH2.
- phosphate [endoplasmic reticulum] -> phosphate [endoplasmic reticulum membrane]. phosphate transport, ER-ER membrane, no gene assigned.
- 1-phosphatidyl-1D-myo-inositol 3,5-bisphosphate (1-16:0, 2-16:1) [vacuolar membrane] <-> 1-phosphatidyl-1D-myo-inositol 3,5-bisphosphate (1-16:0, 2-16:1) [cell envelope]. 1-phosphatidyl-1D-myo-inositol 3,5-bisphosphate (1-16:0, 2-16:1) transport, vacuolar membrane-cell envelope, no gene assigned.
- 1-phosphatidyl-1D-myo-inositol 3,5-bisphosphate (1-16:1, 2-16:1) [vacuolar membrane] <-> 1-phosphatidyl-1D-myo-inositol 3,5-bisphosphate (1-16:1, 2-16:1) [cell envelope]. 1-phosphatidyl-1D-myo-inositol 3,5-bisphosphate (1-16:1, 2-16:1) transport, vacuolar membrane-cell envelope, no gene assigned.
- 1-phosphatidyl-1D-myo-inositol 3,5-bisphosphate (1-18:0, 2-16:1) [vacuolar membrane] <-> 1-phosphatidyl-1D-myo-inositol 3,5-bisphosphate (1-18:0, 2-16:1) [cell envelope]. 1-phosphatidyl-1D-myo-inositol 3,5-bisphosphate (1-18:0, 2-16:1) transport, vacuolar membrane-cell envelope, no gene assigned.
- 1-phosphatidyl-1D-myo-inositol 3,5-bisphosphate (1-18:1, 2-16:1) [vacuolar membrane] <-> 1-phosphatidyl-1D-myo-inositol 3,5-bisphosphate (1-18:1, 2-16:1) [cell envelope]. 1-phosphatidyl-1D-myo-inositol 3,5-bisphosphate (1-18:1, 2-16:1) transport, vacuolar membrane-cell envelope, no gene assigned.
- 1-phosphatidyl-1D-myo-inositol 3,5-bisphosphate (1-16:0, 2-18:1) [vacuolar membrane] <-> 1-phosphatidyl-1D-myo-inositol 3,5-bisphosphate (1-16:0, 2-18:1) [cell envelope]. 1-phosphatidyl-1D-myo-inositol 3,5-bisphosphate (1-16:0, 2-18:1) transport, vacuolar membrane-cell envelope, no gene assigned.
- 1-phosphatidyl-1D-myo-inositol 3,5-bisphosphate (1-16:1, 2-18:1) [vacuolar membrane] <-> 1-phosphatidyl-1D-myo-inositol 3,5-bisphosphate (1-16:1, 2-18:1) [cell envelope]. 1-phosphatidyl-1D-myo-inositol 3,5-bisphosphate (1-16:1, 2-18:1) transport, vacuolar membrane-cell envelope, no gene assigned.
- 1-phosphatidyl-1D-myo-inositol 3,5-bisphosphate (1-18:0, 2-18:1) [vacuolar membrane] <-> 1-phosphatidyl-1D-myo-inositol 3,5-bisphosphate (1-18:0, 2-18:1) [cell envelope]. 1-phosphatidyl-1D-myo-inositol 3,5-bisphosphate (1-18:0, 2-18:1) transport, vacuolar membrane-cell envelope, no gene assigned.
- 1-phosphatidyl-1D-myo-inositol 3,5-bisphosphate (1-18:1, 2-18:1) [vacuolar membrane] <-> 1-phosphatidyl-1D-myo-inositol 3,5-bisphosphate (1-18:1, 2-18:1) [cell envelope]. 1-phosphatidyl-1D-myo-inositol 3,5-bisphosphate (1-18:1, 2-18:1) transport, vacuolar membrane-cell envelope, no gene assigned.
- H+ [mitochondrion] <-> H+ [mitochondrial membrane]. H+ transport, mitochondrion-mitochondrial membrane, no gene assigned.
- CMP [mitochondrion] <-> CMP [mitochondrial membrane]. CMP transport, mitochondrion-mitochondrial membrane, no gene assigned.
- phosphate [mitochondrion] <-> phosphate [mitochondrial membrane]. phosphate transport, mitochondrion-mitochondrial membrane, no gene assigned.
- diphosphate [mitochondrion] <-> diphosphate [mitochondrial membrane]. diphosphate transport, mitochondrion-mitochondrial membrane, no gene assigned.
- ATP + H2O -> ADP + H+ + phosphate in the cytoplasm. non-growth associated maintenance reaction, no gene assigned.
- 0.452121 Ala-tRNA(Ala) + 0.158399 Arg-tRNA(Arg) + 0.100172 Asn-tRNA(Asn) + 0.293183 Asp-tRNA(Asp) + 0.00646965 Cys-tRNA(Cys) + 0.103838 Gln-tRNA(Gln) + 0.297388 Glu-tRNA(Glu) + 0.286174 Gly-tRNA(Gly) + 0.0653434 His-tRNA(His) + 0.189884 Ile-tRNA(Ile) + 0.292105 Leu-tRNA(Leu) + 0.282077 Lys-tRNA(Lys) + 0.0499241 Met-tRNA(Met) + 0.131981 Phe-tRNA(Phe) + 0.16228 Pro-tRNA(Pro) + 0.18266 Ser-tRNA(Ser) + 0.18859 Thr-tRNA(Thr) + 0.0280351 Trp-tRNA(Trp) + 0.100495 Tyr-tRNA(Tyr) + 0.260727 Val-tRNA(Val) -> 0.452121 tRNA(Ala) + 0.158399 tRNA(Arg) + 0.100172 tRNA(Asn) + 0.293183 tRNA(Asp) + 0.00646965 tRNA(Cys) + 0.103838 tRNA(Gln) + 0.297388 tRNA(Glu) + 0.286174 tRNA(Gly) + 0.0653434 tRNA(His) + 0.189884 tRNA(Ile) + 0.292105 tRNA(Leu) + 0.282077 tRNA(Lys) + 0.0499241 tRNA(Met) + 0.131981 tRNA(Phe) + 0.16228 tRNA(Pro) + 0.18266 tRNA(Ser) + 0.18859 tRNA(Thr) + 0.0280351 tRNA(Trp) + 0.100495 tRNA(Tyr) + 0.260727 tRNA(Val) + protein in the cytoplasm. protein pseudoreaction, no gene assigned.
- ceramide-1 (C24) [Golgi] -> 0.652142 ceramide backbone [Golgi] + 0.284483 C18:0 chain [cytoplasm] + 0.368644 C24:0 chain [cytoplasm]. ceramide-1 (C24) [Golgi] SLIME rxn, no gene assigned.
- ceramide-1 (C26) [Golgi] -> 0.680196 ceramide backbone [Golgi] + 0.284483 C18:0 chain [cytoplasm] + 0.396698 C26:0 chain [cytoplasm]. ceramide-1 (C26) [Golgi] SLIME rxn, no gene assigned.
- ceramide-2 (C24) [Golgi] -> 0.668141 ceramide backbone [Golgi] + 0.284483 C18:0 chain [cytoplasm] + 0.368644 C24:0 chain [cytoplasm]. ceramide-2 (C24) [Golgi] SLIME rxn, no gene assigned.
- ceramide-2 (C26) [Golgi] -> 0.696195 ceramide backbone [Golgi] + 0.284483 C18:0 chain [cytoplasm] + 0.396698 C26:0 chain [cytoplasm]. ceramide-2 (C26) [Golgi] SLIME rxn, no gene assigned.
- ceramide-4 (C24) [Golgi] -> 0.70014 ceramide backbone [Golgi] + 0.284483 C18:0 chain [cytoplasm] + 0.368644 C24:0 chain [cytoplasm]. ceramide-4 (C24) [Golgi] SLIME rxn, no gene assigned.
- ceramide-4 (C26) [Golgi] -> 0.728194 ceramide backbone [Golgi] + 0.284483 C18:0 chain [cytoplasm] + 0.396698 C26:0 chain [cytoplasm]. ceramide-4 (C26) [Golgi] SLIME rxn, no gene assigned.
- phytosphingosine [endoplasmic reticulum] -> 0.317513 long-chain base backbone [endoplasmic reticulum] + 0.284483 C18:0 chain [cytoplasm]. phytosphingosine [endoplasmic reticulum] SLIME rxn, no gene assigned.
- long-chain base backbone [endoplasmic reticulum] -> long-chain base backbone [cytoplasm]. long-chain base transport, no gene assigned.
- phytosphingosine 1-phosphate [endoplasmic reticulum] -> 0.397493 long-chain base phosphate backbone [endoplasmic reticulum] + 0.284483 C18:0 chain [cytoplasm]. phytosphingosine 1-phosphate [endoplasmic reticulum] SLIME rxn, no gene assigned.
- long-chain base phosphate backbone [endoplasmic reticulum] -> long-chain base phosphate backbone [cytoplasm]. long-chain base phosphate transport, no gene assigned.
- sphinganine [endoplasmic reticulum] -> 0.302521 long-chain base backbone [endoplasmic reticulum] + 0.284483 C18:0 chain [cytoplasm]. sphinganine [endoplasmic reticulum] SLIME rxn, no gene assigned.
- sphinganine 1-phosphate [endoplasmic reticulum] -> 0.380485 long-chain base phosphate backbone [endoplasmic reticulum] + 0.284483 C18:0 chain [cytoplasm]. sphinganine 1-phosphate [endoplasmic reticulum] SLIME rxn, no gene assigned.
- sn-2-acyl-1-lysophosphatidylinositol (16:1) [endoplasmic reticulum membrane] -> 0.564567 sn-2-acyl-1-lysophosphatidylinositol backbone [endoplasmic reticulum membrane] + 0.254413 C16:1 chain [cytoplasm]. sn-2-acyl-1-lysophosphatidylinositol (16:1) [endoplasmic reticulum membrane] SLIME rxn, no gene assigned.
- sn-2-acyl-1-lysophosphatidylinositol backbone [endoplasmic reticulum membrane] -> sn-2-acyl-1-lysophosphatidylinositol backbone [cytoplasm]. sn-2-acyl-1-lysophosphatidylinositol transport, no gene assigned.
- sn-2-acyl-1-lysophosphatidylinositol (18:1) [endoplasmic reticulum membrane] -> 0.592621 sn-2-acyl-1-lysophosphatidylinositol backbone [endoplasmic reticulum membrane] + 0.282467 C18:1 chain [cytoplasm]. sn-2-acyl-1-lysophosphatidylinositol (18:1) [endoplasmic reticulum membrane] SLIME rxn, no gene assigned.
- phosphatidylglycerol (1-16:0, 2-16:1) [mitochondrial membrane] -> 0.720965 phosphatidylglycerol backbone [mitochondrial membrane] + 0.256429 C16:0 chain [cytoplasm] + 0.254413 C16:1 chain [cytoplasm]. phosphatidylglycerol (1-16:0, 2-16:1) [mitochondrial membrane] SLIME rxn, no gene assigned.
- phosphatidylglycerol backbone [mitochondrial membrane] -> phosphatidylglycerol backbone [cytoplasm]. phosphatidylglycerol transport, no gene assigned.
- phosphatidylglycerol (1-16:1, 2-16:1) [mitochondrial membrane] -> 0.71895 phosphatidylglycerol backbone [mitochondrial membrane] + 0.508826 C16:1 chain [cytoplasm]. phosphatidylglycerol (1-16:1, 2-16:1) [mitochondrial membrane] SLIME rxn, no gene assigned.
- phosphatidylglycerol (1-18:0, 2-16:1) [mitochondrial membrane] -> 0.749019 phosphatidylglycerol backbone [mitochondrial membrane] + 0.254413 C16:1 chain [cytoplasm] + 0.284483 C18:0 chain [cytoplasm]. phosphatidylglycerol (1-18:0, 2-16:1) [mitochondrial membrane] SLIME rxn, no gene assigned.
- phosphatidylglycerol (1-18:1, 2-16:1) [mitochondrial membrane] -> 0.747003 phosphatidylglycerol backbone [mitochondrial membrane] + 0.254413 C16:1 chain [cytoplasm] + 0.282467 C18:1 chain [cytoplasm]. phosphatidylglycerol (1-18:1, 2-16:1) [mitochondrial membrane] SLIME rxn, no gene assigned.
- phosphatidylglycerol (1-16:0, 2-18:1) [mitochondrial membrane] -> 0.749019 phosphatidylglycerol backbone [mitochondrial membrane] + 0.256429 C16:0 chain [cytoplasm] + 0.282467 C18:1 chain [cytoplasm]. phosphatidylglycerol (1-16:0, 2-18:1) [mitochondrial membrane] SLIME rxn, no gene assigned.
- phosphatidylglycerol (1-16:1, 2-18:1) [mitochondrial membrane] -> 0.747003 phosphatidylglycerol backbone [mitochondrial membrane] + 0.254413 C16:1 chain [cytoplasm] + 0.282467 C18:1 chain [cytoplasm]. phosphatidylglycerol (1-16:1, 2-18:1) [mitochondrial membrane] SLIME rxn, no gene assigned.
- cardiolipin (1-16:0, 2-16:1, 3-16:0, 4-16:1) [mitochondrial membrane] -> 1.35185 cardiolipin backbone [mitochondrial membrane] + 0.512858 C16:0 chain [cytoplasm] + 0.508826 C16:1 chain [cytoplasm]. cardiolipin (1-16:0, 2-16:1, 3-16:0, 4-16:1) [mitochondrial membrane] SLIME rxn, no gene assigned.
- cardiolipin backbone [mitochondrial membrane] -> cardiolipin backbone [cytoplasm]. cardiolipin transport, no gene assigned.
- cardiolipin (1-16:0, 2-16:1, 3-16:1, 4-16:1) [mitochondrial membrane] -> 1.34782 cardiolipin backbone [mitochondrial membrane] + 0.256429 C16:0 chain [cytoplasm] + 0.763239 C16:1 chain [cytoplasm]. cardiolipin (1-16:0, 2-16:1, 3-16:1, 4-16:1) [mitochondrial membrane] SLIME rxn, no gene assigned.
- cardiolipin (1-16:0, 2-16:1, 3-18:0, 4-16:1) [mitochondrial membrane] -> 1.37991 cardiolipin backbone [mitochondrial membrane] + 0.256429 C16:0 chain [cytoplasm] + 0.508826 C16:1 chain [cytoplasm] + 0.284483 C18:0 chain [cytoplasm]. cardiolipin (1-16:0, 2-16:1, 3-18:0, 4-16:1) [mitochondrial membrane] SLIME rxn, no gene assigned.
- cardiolipin (1-16:0, 2-16:1, 3-18:1, 4-16:1) [mitochondrial membrane] -> 1.37587 cardiolipin backbone [mitochondrial membrane] + 0.256429 C16:0 chain [cytoplasm] + 0.508826 C16:1 chain [cytoplasm] + 0.282467 C18:1 chain [cytoplasm]. cardiolipin (1-16:0, 2-16:1, 3-18:1, 4-16:1) [mitochondrial membrane] SLIME rxn, no gene assigned.
- cardiolipin (1-16:0, 2-16:1, 3-16:0, 4-18:1) [mitochondrial membrane] -> 1.37991 cardiolipin backbone [mitochondrial membrane] + 0.512858 C16:0 chain [cytoplasm] + 0.254413 C16:1 chain [cytoplasm] + 0.282467 C18:1 chain [cytoplasm]. cardiolipin (1-16:0, 2-16:1, 3-16:0, 4-18:1) [mitochondrial membrane] SLIME rxn, no gene assigned.
- cardiolipin (1-16:0, 2-16:1, 3-16:1, 4-18:1) [mitochondrial membrane] -> 1.37587 cardiolipin backbone [mitochondrial membrane] + 0.256429 C16:0 chain [cytoplasm] + 0.508826 C16:1 chain [cytoplasm] + 0.282467 C18:1 chain [cytoplasm]. cardiolipin (1-16:0, 2-16:1, 3-16:1, 4-18:1) [mitochondrial membrane] SLIME rxn, no gene assigned.
- cardiolipin (1-16:1, 2-16:1, 3-16:0, 4-16:1) [mitochondrial membrane] -> 1.34984 cardiolipin backbone [mitochondrial membrane] + 0.256429 C16:0 chain [cytoplasm] + 0.763239 C16:1 chain [cytoplasm]. cardiolipin (1-16:1, 2-16:1, 3-16:0, 4-16:1) [mitochondrial membrane] SLIME rxn, no gene assigned.
- cardiolipin (1-16:1, 2-16:1, 3-16:1, 4-16:1) [mitochondrial membrane] -> 1.3458 cardiolipin backbone [mitochondrial membrane] + 1.01765 C16:1 chain [cytoplasm]. cardiolipin (1-16:1, 2-16:1, 3-16:1, 4-16:1) [mitochondrial membrane] SLIME rxn, no gene assigned.
- cardiolipin (1-16:1, 2-16:1, 3-18:0, 4-16:1) [mitochondrial membrane] -> 1.37789 cardiolipin backbone [mitochondrial membrane] + 0.763239 C16:1 chain [cytoplasm] + 0.284483 C18:0 chain [cytoplasm]. cardiolipin (1-16:1, 2-16:1, 3-18:0, 4-16:1) [mitochondrial membrane] SLIME rxn, no gene assigned.
- cardiolipin (1-16:1, 2-16:1, 3-18:1, 4-16:1) [mitochondrial membrane] -> 1.37386 cardiolipin backbone [mitochondrial membrane] + 0.763239 C16:1 chain [cytoplasm] + 0.282467 C18:1 chain [cytoplasm]. cardiolipin (1-16:1, 2-16:1, 3-18:1, 4-16:1) [mitochondrial membrane] SLIME rxn, no gene assigned.
- cardiolipin (1-16:1, 2-16:1, 3-16:0, 4-18:1) [mitochondrial membrane] -> 1.37789 cardiolipin backbone [mitochondrial membrane] + 0.256429 C16:0 chain [cytoplasm] + 0.508826 C16:1 chain [cytoplasm] + 0.282467 C18:1 chain [cytoplasm]. cardiolipin (1-16:1, 2-16:1, 3-16:0, 4-18:1) [mitochondrial membrane] SLIME rxn, no gene assigned.
- cardiolipin (1-16:1, 2-16:1, 3-16:1, 4-18:1) [mitochondrial membrane] -> 1.37386 cardiolipin backbone [mitochondrial membrane] + 0.763239 C16:1 chain [cytoplasm] + 0.282467 C18:1 chain [cytoplasm]. cardiolipin (1-16:1, 2-16:1, 3-16:1, 4-18:1) [mitochondrial membrane] SLIME rxn, no gene assigned.
- cardiolipin (1-18:0, 2-16:1, 3-16:0, 4-16:1) [mitochondrial membrane] -> 1.37991 cardiolipin backbone [mitochondrial membrane] + 0.256429 C16:0 chain [cytoplasm] + 0.508826 C16:1 chain [cytoplasm] + 0.284483 C18:0 chain [cytoplasm]. cardiolipin (1-18:0, 2-16:1, 3-16:0, 4-16:1) [mitochondrial membrane] SLIME rxn, no gene assigned.
- cardiolipin (1-18:0, 2-16:1, 3-16:1, 4-16:1) [mitochondrial membrane] -> 1.37587 cardiolipin backbone [mitochondrial membrane] + 0.763239 C16:1 chain [cytoplasm] + 0.284483 C18:0 chain [cytoplasm]. cardiolipin (1-18:0, 2-16:1, 3-16:1, 4-16:1) [mitochondrial membrane] SLIME rxn, no gene assigned.
- cardiolipin (1-18:0, 2-16:1, 3-18:0, 4-16:1) [mitochondrial membrane] -> 1.40796 cardiolipin backbone [mitochondrial membrane] + 0.508826 C16:1 chain [cytoplasm] + 0.568965 C18:0 chain [cytoplasm]. cardiolipin (1-18:0, 2-16:1, 3-18:0, 4-16:1) [mitochondrial membrane] SLIME rxn, no gene assigned.
- cardiolipin (1-18:0, 2-16:1, 3-18:1, 4-16:1) [mitochondrial membrane] -> 1.40393 cardiolipin backbone [mitochondrial membrane] + 0.508826 C16:1 chain [cytoplasm] + 0.284483 C18:0 chain [cytoplasm] + 0.282467 C18:1 chain [cytoplasm]. cardiolipin (1-18:0, 2-16:1, 3-18:1, 4-16:1) [mitochondrial membrane] SLIME rxn, no gene assigned.
- cardiolipin (1-18:0, 2-16:1, 3-16:0, 4-18:1) [mitochondrial membrane] -> 1.40796 cardiolipin backbone [mitochondrial membrane] + 0.256429 C16:0 chain [cytoplasm] + 0.254413 C16:1 chain [cytoplasm] + 0.284483 C18:0 chain [cytoplasm] + 0.282467 C18:1 chain [cytoplasm]. cardiolipin (1-18:0, 2-16:1, 3-16:0, 4-18:1) [mitochondrial membrane] SLIME rxn, no gene assigned.
- cardiolipin (1-18:0, 2-16:1, 3-16:1, 4-18:1) [mitochondrial membrane] -> 1.40393 cardiolipin backbone [mitochondrial membrane] + 0.508826 C16:1 chain [cytoplasm] + 0.284483 C18:0 chain [cytoplasm] + 0.282467 C18:1 chain [cytoplasm]. cardiolipin (1-18:0, 2-16:1, 3-16:1, 4-18:1) [mitochondrial membrane] SLIME rxn, no gene assigned.
- cardiolipin (1-18:1, 2-16:1, 3-16:0, 4-16:1) [mitochondrial membrane] -> 1.37789 cardiolipin backbone [mitochondrial membrane] + 0.256429 C16:0 chain [cytoplasm] + 0.508826 C16:1 chain [cytoplasm] + 0.282467 C18:1 chain [cytoplasm]. cardiolipin (1-18:1, 2-16:1, 3-16:0, 4-16:1) [mitochondrial membrane] SLIME rxn, no gene assigned.
- cardiolipin (1-18:1, 2-16:1, 3-16:1, 4-16:1) [mitochondrial membrane] -> 1.37386 cardiolipin backbone [mitochondrial membrane] + 0.763239 C16:1 chain [cytoplasm] + 0.282467 C18:1 chain [cytoplasm]. cardiolipin (1-18:1, 2-16:1, 3-16:1, 4-16:1) [mitochondrial membrane] SLIME rxn, no gene assigned.
- cardiolipin (1-18:1, 2-16:1, 3-18:0, 4-16:1) [mitochondrial membrane] -> 1.40594 cardiolipin backbone [mitochondrial membrane] + 0.508826 C16:1 chain [cytoplasm] + 0.284483 C18:0 chain [cytoplasm] + 0.282467 C18:1 chain [cytoplasm]. cardiolipin (1-18:1, 2-16:1, 3-18:0, 4-16:1) [mitochondrial membrane] SLIME rxn, no gene assigned.
- cardiolipin (1-18:1, 2-16:1, 3-18:1, 4-16:1) [mitochondrial membrane] -> 1.40191 cardiolipin backbone [mitochondrial membrane] + 0.508826 C16:1 chain [cytoplasm] + 0.564934 C18:1 chain [cytoplasm]. cardiolipin (1-18:1, 2-16:1, 3-18:1, 4-16:1) [mitochondrial membrane] SLIME rxn, no gene assigned.
- cardiolipin (1-18:1, 2-16:1, 3-16:0, 4-18:1) [mitochondrial membrane] -> 1.40594 cardiolipin backbone [mitochondrial membrane] + 0.256429 C16:0 chain [cytoplasm] + 0.254413 C16:1 chain [cytoplasm] + 0.564934 C18:1 chain [cytoplasm]. cardiolipin (1-18:1, 2-16:1, 3-16:0, 4-18:1) [mitochondrial membrane] SLIME rxn, no gene assigned.
- cardiolipin (1-18:1, 2-16:1, 3-16:1, 4-18:1) [mitochondrial membrane] -> 1.40191 cardiolipin backbone [mitochondrial membrane] + 0.508826 C16:1 chain [cytoplasm] + 0.564934 C18:1 chain [cytoplasm]. cardiolipin (1-18:1, 2-16:1, 3-16:1, 4-18:1) [mitochondrial membrane] SLIME rxn, no gene assigned.
- cardiolipin (1-16:0, 2-18:1, 3-16:0, 4-16:1) [mitochondrial membrane] -> 1.37991 cardiolipin backbone [mitochondrial membrane] + 0.512858 C16:0 chain [cytoplasm] + 0.254413 C16:1 chain [cytoplasm] + 0.282467 C18:1 chain [cytoplasm]. cardiolipin (1-16:0, 2-18:1, 3-16:0, 4-16:1) [mitochondrial membrane] SLIME rxn, no gene assigned.
- cardiolipin (1-16:0, 2-18:1, 3-16:1, 4-16:1) [mitochondrial membrane] -> 1.37587 cardiolipin backbone [mitochondrial membrane] + 0.256429 C16:0 chain [cytoplasm] + 0.508826 C16:1 chain [cytoplasm] + 0.282467 C18:1 chain [cytoplasm]. cardiolipin (1-16:0, 2-18:1, 3-16:1, 4-16:1) [mitochondrial membrane] SLIME rxn, no gene assigned.
- cardiolipin (1-16:0, 2-18:1, 3-18:0, 4-16:1) [mitochondrial membrane] -> 1.40796 cardiolipin backbone [mitochondrial membrane] + 0.256429 C16:0 chain [cytoplasm] + 0.254413 C16:1 chain [cytoplasm] + 0.284483 C18:0 chain [cytoplasm] + 0.282467 C18:1 chain [cytoplasm]. cardiolipin (1-16:0, 2-18:1, 3-18:0, 4-16:1) [mitochondrial membrane] SLIME rxn, no gene assigned.
- cardiolipin (1-16:0, 2-18:1, 3-18:1, 4-16:1) [mitochondrial membrane] -> 1.40393 cardiolipin backbone [mitochondrial membrane] + 0.256429 C16:0 chain [cytoplasm] + 0.254413 C16:1 chain [cytoplasm] + 0.564934 C18:1 chain [cytoplasm]. cardiolipin (1-16:0, 2-18:1, 3-18:1, 4-16:1) [mitochondrial membrane] SLIME rxn, no gene assigned.
- cardiolipin (1-16:0, 2-18:1, 3-16:0, 4-18:1) [mitochondrial membrane] -> 1.40796 cardiolipin backbone [mitochondrial membrane] + 0.512858 C16:0 chain [cytoplasm] + 0.564934 C18:1 chain [cytoplasm]. cardiolipin (1-16:0, 2-18:1, 3-16:0, 4-18:1) [mitochondrial membrane] SLIME rxn, no gene assigned.
- cardiolipin (1-16:0, 2-18:1, 3-16:1, 4-18:1) [mitochondrial membrane] -> 1.40393 cardiolipin backbone [mitochondrial membrane] + 0.256429 C16:0 chain [cytoplasm] + 0.254413 C16:1 chain [cytoplasm] + 0.564934 C18:1 chain [cytoplasm]. cardiolipin (1-16:0, 2-18:1, 3-16:1, 4-18:1) [mitochondrial membrane] SLIME rxn, no gene assigned.
- cardiolipin (1-16:1, 2-18:1, 3-16:0, 4-16:1) [mitochondrial membrane] -> 1.37789 cardiolipin backbone [mitochondrial membrane] + 0.256429 C16:0 chain [cytoplasm] + 0.508826 C16:1 chain [cytoplasm] + 0.282467 C18:1 chain [cytoplasm]. cardiolipin (1-16:1, 2-18:1, 3-16:0, 4-16:1) [mitochondrial membrane] SLIME rxn, no gene assigned.
- cardiolipin (1-16:1, 2-18:1, 3-16:1, 4-16:1) [mitochondrial membrane] -> 1.37386 cardiolipin backbone [mitochondrial membrane] + 0.763239 C16:1 chain [cytoplasm] + 0.282467 C18:1 chain [cytoplasm]. cardiolipin (1-16:1, 2-18:1, 3-16:1, 4-16:1) [mitochondrial membrane] SLIME rxn, no gene assigned.
- cardiolipin (1-16:1, 2-18:1, 3-18:0, 4-16:1) [mitochondrial membrane] -> 1.40594 cardiolipin backbone [mitochondrial membrane] + 0.508826 C16:1 chain [cytoplasm] + 0.284483 C18:0 chain [cytoplasm] + 0.282467 C18:1 chain [cytoplasm]. cardiolipin (1-16:1, 2-18:1, 3-18:0, 4-16:1) [mitochondrial membrane] SLIME rxn, no gene assigned.
- cardiolipin (1-16:1, 2-18:1, 3-18:1, 4-16:1) [mitochondrial membrane] -> 1.40191 cardiolipin backbone [mitochondrial membrane] + 0.508826 C16:1 chain [cytoplasm] + 0.564934 C18:1 chain [cytoplasm]. cardiolipin (1-16:1, 2-18:1, 3-18:1, 4-16:1) [mitochondrial membrane] SLIME rxn, no gene assigned.
- cardiolipin (1-16:1, 2-18:1, 3-16:0, 4-18:1) [mitochondrial membrane] -> 1.40594 cardiolipin backbone [mitochondrial membrane] + 0.256429 C16:0 chain [cytoplasm] + 0.254413 C16:1 chain [cytoplasm] + 0.564934 C18:1 chain [cytoplasm]. cardiolipin (1-16:1, 2-18:1, 3-16:0, 4-18:1) [mitochondrial membrane] SLIME rxn, no gene assigned.
- cardiolipin (1-16:1, 2-18:1, 3-16:1, 4-18:1) [mitochondrial membrane] -> 1.40191 cardiolipin backbone [mitochondrial membrane] + 0.508826 C16:1 chain [cytoplasm] + 0.564934 C18:1 chain [cytoplasm]. cardiolipin (1-16:1, 2-18:1, 3-16:1, 4-18:1) [mitochondrial membrane] SLIME rxn, no gene assigned.
- cardiolipin (1-18:1, 2-18:1, 3-16:0, 4-16:1) [mitochondrial membrane] -> 1.40594 cardiolipin backbone [mitochondrial membrane] + 0.256429 C16:0 chain [cytoplasm] + 0.254413 C16:1 chain [cytoplasm] + 0.564934 C18:1 chain [cytoplasm]. cardiolipin (1-18:1, 2-18:1, 3-16:0, 4-16:1) [mitochondrial membrane] SLIME rxn, no gene assigned.
- cardiolipin (1-18:1, 2-18:1, 3-16:1, 4-16:1) [mitochondrial membrane] -> 1.40191 cardiolipin backbone [mitochondrial membrane] + 0.508826 C16:1 chain [cytoplasm] + 0.564934 C18:1 chain [cytoplasm]. cardiolipin (1-18:1, 2-18:1, 3-16:1, 4-16:1) [mitochondrial membrane] SLIME rxn, no gene assigned.
- cardiolipin (1-18:1, 2-18:1, 3-18:0, 4-16:1) [mitochondrial membrane] -> 1.434 cardiolipin backbone [mitochondrial membrane] + 0.254413 C16:1 chain [cytoplasm] + 0.284483 C18:0 chain [cytoplasm] + 0.564934 C18:1 chain [cytoplasm]. cardiolipin (1-18:1, 2-18:1, 3-18:0, 4-16:1) [mitochondrial membrane] SLIME rxn, no gene assigned.
- cardiolipin (1-18:1, 2-18:1, 3-18:1, 4-16:1) [mitochondrial membrane] -> 1.42997 cardiolipin backbone [mitochondrial membrane] + 0.254413 C16:1 chain [cytoplasm] + 0.8474 C18:1 chain [cytoplasm]. cardiolipin (1-18:1, 2-18:1, 3-18:1, 4-16:1) [mitochondrial membrane] SLIME rxn, no gene assigned.
- cardiolipin (1-18:1, 2-18:1, 3-16:0, 4-18:1) [mitochondrial membrane] -> 1.434 cardiolipin backbone [mitochondrial membrane] + 0.256429 C16:0 chain [cytoplasm] + 0.8474 C18:1 chain [cytoplasm]. cardiolipin (1-18:1, 2-18:1, 3-16:0, 4-18:1) [mitochondrial membrane] SLIME rxn, no gene assigned.
- cardiolipin (1-18:1, 2-18:1, 3-16:1, 4-18:1) [mitochondrial membrane] -> 1.42997 cardiolipin backbone [mitochondrial membrane] + 0.254413 C16:1 chain [cytoplasm] + 0.8474 C18:1 chain [cytoplasm]. cardiolipin (1-18:1, 2-18:1, 3-16:1, 4-18:1) [mitochondrial membrane] SLIME rxn, no gene assigned.
- cardiolipin (1-16:0, 2-16:1, 3-18:1, 4-18:1) [mitochondrial membrane] -> 1.40393 cardiolipin backbone [mitochondrial membrane] + 0.256429 C16:0 chain [cytoplasm] + 0.254413 C16:1 chain [cytoplasm] + 0.564934 C18:1 chain [cytoplasm]. cardiolipin (1-16:0, 2-16:1, 3-18:1, 4-18:1) [mitochondrial membrane] SLIME rxn, no gene assigned.
- cardiolipin (1-16:1, 2-16:1, 3-18:1, 4-18:1) [mitochondrial membrane] -> 1.40191 cardiolipin backbone [mitochondrial membrane] + 0.508826 C16:1 chain [cytoplasm] + 0.564934 C18:1 chain [cytoplasm]. cardiolipin (1-16:1, 2-16:1, 3-18:1, 4-18:1) [mitochondrial membrane] SLIME rxn, no gene assigned.
- cardiolipin (1-18:0, 2-16:1, 3-18:1, 4-18:1) [mitochondrial membrane] -> 1.43198 cardiolipin backbone [mitochondrial membrane] + 0.254413 C16:1 chain [cytoplasm] + 0.284483 C18:0 chain [cytoplasm] + 0.564934 C18:1 chain [cytoplasm]. cardiolipin (1-18:0, 2-16:1, 3-18:1, 4-18:1) [mitochondrial membrane] SLIME rxn, no gene assigned.
- cardiolipin (1-18:1, 2-16:1, 3-18:1, 4-18:1) [mitochondrial membrane] -> 1.42997 cardiolipin backbone [mitochondrial membrane] + 0.254413 C16:1 chain [cytoplasm] + 0.8474 C18:1 chain [cytoplasm]. cardiolipin (1-18:1, 2-16:1, 3-18:1, 4-18:1) [mitochondrial membrane] SLIME rxn, no gene assigned.
- cardiolipin (1-16:0, 2-18:1, 3-18:1, 4-18:1) [mitochondrial membrane] -> 1.43198 cardiolipin backbone [mitochondrial membrane] + 0.256429 C16:0 chain [cytoplasm] + 0.8474 C18:1 chain [cytoplasm]. cardiolipin (1-16:0, 2-18:1, 3-18:1, 4-18:1) [mitochondrial membrane] SLIME rxn, no gene assigned.
- cardiolipin (1-16:1, 2-18:1, 3-18:1, 4-18:1) [mitochondrial membrane] -> 1.42997 cardiolipin backbone [mitochondrial membrane] + 0.254413 C16:1 chain [cytoplasm] + 0.8474 C18:1 chain [cytoplasm]. cardiolipin (1-16:1, 2-18:1, 3-18:1, 4-18:1) [mitochondrial membrane] SLIME rxn, no gene assigned.
- H2O [cytoplasm] + spermidine [cytoplasm] + ubiquinone-6 [mitochondrion] -> 4-aminobutanal [cytoplasm] + trimethylenediamine [cytoplasm] + ubiquinol-6 [mitochondrion]. deoxyhypusine synthase, cytosolic/mitochondrial (EC 2.5.1.46), encoded by DYS1.
- 4-aminobutanal [cytoplasm] <-> 4-aminobutanal [mitochondrion]. 4-aminobutanal transport, no gene assigned.
- putrescine [cytoplasm] -> putrescine [extracellular]. putrescine excretion, encoded by TPO5. Closed in the default model.
- H+ [cytoplasm] + putrescine [extracellular] <-> H+ [extracellular] + putrescine [cytoplasm]. putrescine transport, encoded by TPO1 or TPO4.
- H+ [vacuole] + putrescine [cytoplasm] <-> H+ [cytoplasm] + putrescine [vacuole]. putrescine transport, encoded by TPO1 or TPO4.
- spermidine [cytoplasm] -> spermidine [extracellular]. spermidine excretion, encoded by TPO5. Closed in the default model.
- H+ [cytoplasm] + spermidine [extracellular] <-> H+ [extracellular] + spermidine [cytoplasm]. spermidine transport, encoded by AGP2 or DUR3 or GAP1 or TPO1 or TPO4 or SAM3.
- H+ [vacuole] + spermidine [cytoplasm] <-> H+ [cytoplasm] + spermidine [vacuole]. spermidine transport, encoded by TPO1 or TPO4.
- ATP + pyridoxamine -> ADP + H+ + pyridoxamine 5'-phosphate in the cytoplasm. pyridoxamine kinase, no gene assigned.
- H2O + pyridoxamine 5'-phosphate -> phosphate + pyridoxamine in the cytoplasm. pyridoxamine phosphatase, no gene assigned.